Cardiolipin Biosynthesis CL(18:1(9Z)/18:0/18:4(6Z,9Z,12Z,15Z)/14:0) (SMP0652593)

Organism: Rattus norvegicus
Category: Metabolite Pathway / Metabolic
Propagated by homology from SMP0214475

Summary:
Cardiolipin (CL) is an important component of the inner mitochondrial membrane where it constitutes about 20% of the total lipid composition. It is essential for the optimal function of numerous enzymes that are involved in mitochondrial energy metabolism (Wikipedia). Cardiolipin biosynthesis occurs mainly in the mitochondria, but there also exists an alternative synthesis route for CDP-diacylglycerol that takes place in the endoplasmic reticulum. This second route may supplement this pathway. All membrane-localized enzymes are coloured dark green in the image. First, dihydroxyacetone phosphate (or glycerone phosphate) from glycolysis is used by the cytosolic enzyme glycerol-3-phosphate dehydrogenase [NAD(+)] to synthesize sn-glycerol 3-phosphate. Second, the mitochondrial outer membrane enzyme glycerol-3-phosphate acyltransferase esterifies an acyl-group to the sn-1 position of sn-glycerol 3-phosphate to form 1-acyl-sn-glycerol 3-phosphate (lysophosphatidic acid or LPA). Third, the enzyme 1-acyl-sn-glycerol-3-phosphate acyltransferase converts LPA into phosphatidic acid (PA or 1,2-diacyl-sn-glycerol 3-phosphate) by esterifying an acyl-group to the sn-2 position of the glycerol backbone. PA is then transferred to the inner mitochondrial membrane to continue cardiolipin synthesis. Fourth, magnesium-dependent phosphatidate cytidylyltransferase catalyzes the conversion of PA into CDP-diacylglycerol. Fifth, CDP-diacylglycerol--glycerol-3-phosphate 3-phosphatidyltransferase synthesizes phosphatidylglycerophosphate (PGP). Sixth, phosphatidylglycerophosphatase and protein-tyrosine phosphatase dephosphorylates PGP to form phosphatidylglycerol (PG). Last, cardiolipin synthase catalyzes the synthesis of cardiolipin by transferring a phosphatidyl group from a second CDP-diacylglycerol to PG. It requires a divalent metal cation cofactor.

References:
PMID 15057822, PMID 22673903, PMID 15489334, PMID 15632090